LPlantarum (Anna-cell/mimeco): D-arabinose degradation V
Organism: an organism or community that the file does not name
26 reactions and 13 genes.

1. Glycerol:NAD+ oxidoreductase, EC 1.1.1.1
   NAD + Glycerol ⇌ H+ + NADH + D-Glyceraldehyde  (cytosol)
   Genes: WP_003642161.1 or WP_003642162.1 or WP_003642522.1 or WP_003643430.1 or WP_003643521.1 or WP_013355859.1 or WP_013355876.1 or WP_022638376.1 or WP_022638522.1

2. Glycerol:NADP+ oxidoreductase, EC 1.1.1.21, 1.1.1.139
   NADP + Glycerol ⇌ H+ + NADPH + D-Glyceraldehyde  (cytosol)
   Genes: WP_003642161.1 or WP_003642162.1 or WP_003642522.1 or WP_003643430.1 or WP_003643521.1 or WP_013355859.1 or WP_013355876.1 or WP_022638266.1 or WP_022638522.1 or WP_033099007.1

3. Xylitol:NADP+ oxidoreductase, EC 1.1.1.21, 1.1.1.139
   NADP + Xylitol ⇌ H+ + NADPH + Xylose  (cytosol)
   Genes: WP_003642161.1 or WP_003642162.1 or WP_003642522.1 or WP_003643430.1 or WP_003643521.1 or WP_013355859.1 or WP_013355876.1 or WP_022638522.1

4. L-Arabitol:NAD+ 1-oxidoreductase, EC 1.1.1.21, 1.1.1.139
   NAD + L-Lyxitol ⇌ H+ + NADH + L-Arabinose  (cytosol)
   Genes: WP_003642161.1 or WP_003642162.1 or WP_003642522.1 or WP_003643430.1 or WP_003643521.1 or WP_013355859.1 or WP_013355876.1 or WP_022638522.1

5. L-Arabitol:NADP+ 1-oxidoreductase, EC 1.1.1.21, 1.1.1.139
   NADP + L-Lyxitol ⇌ H+ + NADPH + L-Arabinose  (cytosol)
   Genes: WP_003642161.1 or WP_003642162.1 or WP_003642522.1 or WP_003643430.1 or WP_003643521.1 or WP_013355859.1 or WP_013355876.1 or WP_022638522.1

6. D-Glucitol:NADP+ 1-oxidoreductase, EC 1.1.1.21, 1.1.1.139
   NADP + Sorbitol ⇌ H+ + D-Glucose + NADPH  (cytosol)
   Genes: WP_003642161.1 or WP_003642162.1 or WP_003642522.1 or WP_003643430.1 or WP_003643521.1 or WP_013355859.1 or WP_013355876.1 or WP_022638522.1

7. Propane-1,2-diol:NAD+ 1-oxidoreductase, EC 1.1.1.21, 1.1.1.139
   NADP + 1,2-Propanediol ⇌ H+ + NADPH + Lactaldehyde  (cytosol)
   Genes: WP_003642161.1 or WP_003642162.1 or WP_003642522.1 or WP_003643430.1 or WP_003643521.1 or WP_013355859.1 or WP_013355876.1 or WP_022638522.1

8. Lactaldehyde:NAD+ 1-oxidoreductase, EC 1.1.1.21, 1.1.1.139
   NAD + Lactaldehyde ⇌ H+ + NADH + 2-Oxopropanal  (cytosol)
   Genes: WP_003642161.1 or WP_003642162.1 or WP_003642522.1 or WP_003643430.1 or WP_003643521.1 or WP_013355859.1 or WP_013355876.1 or WP_022638522.1

9. (R)-Lactaldehyde:NAD+ oxidoreductase, EC 1.1.1.21, 1.1.1.139
   NAD + D-Lactaldehyde ⇌ H+ + NADH + 2-Oxopropanal  (cytosol)
   Genes: WP_003642161.1 or WP_003642162.1 or WP_003642522.1 or WP_003643430.1 or WP_003643521.1 or WP_003646328.1 or WP_003646372.1 or WP_013355859.1 or WP_013355876.1 or WP_022638522.1

10. Lactaldehyde:NAD+ 1-oxidoreductase, EC 1.1.1.21, 1.1.1.139
   NAD + L-Lactaldehyde ⇌ H+ + NADH + 2-Oxopropanal  (cytosol)
   Genes: WP_003642161.1 or WP_003642162.1 or WP_003642522.1 or WP_003643430.1 or WP_003643521.1 or WP_013355859.1 or WP_013355876.1 or WP_022638522.1

11. Alditol:NAD+ 1-oxidoreductase, EC 1.1.1.21, 1.1.1.139
   NAD + Alditol ⇌ H+ + NADH + Aldose  (cytosol)
   Genes: WP_003642161.1 or WP_003642162.1 or WP_003642522.1 or WP_003643430.1 or WP_003643521.1 or WP_013355859.1 or WP_013355876.1 or WP_022638522.1

12. Alditol:NADP+ 1-oxidoreductase, EC 1.1.1.21, 1.1.1.139
   NADP + Alditol ⇌ H+ + NADPH + Aldose  (cytosol)
   Genes: WP_003642161.1 or WP_003642162.1 or WP_003642522.1 or WP_003643430.1 or WP_003643521.1 or WP_013355859.1 or WP_013355876.1 or WP_022638522.1

13. galactitol:NAD+ 1-oxidoreductase, EC 1.1.1.21, 1.1.1.139
   H+ + NADH + Galactose ⇌ NAD + Dulcose  (cytosol)
   Genes: WP_003642161.1 or WP_003642162.1 or WP_003642522.1 or WP_003643430.1 or WP_003643521.1 or WP_013355859.1 or WP_013355876.1 or WP_022638522.1

14. galactitol:NADP+ 1-oxidoreductase, EC 1.1.1.21, 1.1.1.139
   H+ + NADPH + Galactose ⇌ NADP + Dulcose  (cytosol)
   Genes: WP_003642161.1 or WP_003642162.1 or WP_003642522.1 or WP_003643430.1 or WP_003643521.1 or WP_013355859.1 or WP_013355876.1 or WP_022638522.1

15. galactitol:NAD+ 1-oxidoreductase, EC 1.1.1.21, 1.1.1.139
   H+ + NADH + beta D-Galactose ⇌ NAD + Dulcose  (cytosol)
   Genes: WP_003642161.1 or WP_003642162.1 or WP_003642522.1 or WP_003643430.1 or WP_003643521.1 or WP_013355859.1 or WP_013355876.1 or WP_022638522.1

16. galactitol:NAD+ 1-oxidoreductase, EC 1.1.1.21, 1.1.1.139
   H+ + NADH + alpha-D-Galactose ⇌ NAD + Dulcose  (cytosol)
   Genes: WP_003642161.1 or WP_003642162.1 or WP_003642522.1 or WP_003643430.1 or WP_003643521.1 or WP_013355859.1 or WP_013355876.1 or WP_022638522.1

17. galactitol:NADP+ 1-oxidoreductase, EC 1.1.1.21, 1.1.1.139
   H+ + NADPH + beta D-Galactose ⇌ NADP + Dulcose  (cytosol)
   Genes: WP_003642161.1 or WP_003642162.1 or WP_003642522.1 or WP_003643430.1 or WP_003643521.1 or WP_013355859.1 or WP_013355876.1 or WP_022638522.1

18. galactitol:NADP+ 1-oxidoreductase, EC 1.1.1.21, 1.1.1.139
   H+ + NADPH + alpha-D-Galactose ⇌ NADP + Dulcose  (cytosol)
   Genes: WP_003642161.1 or WP_003642162.1 or WP_003642522.1 or WP_003643430.1 or WP_003643521.1 or WP_013355859.1 or WP_013355876.1 or WP_022638522.1

19. xylitol:NADP+ oxidoreductase, EC 1.1.1.21, 1.1.1.139
   NADP + Xylitol ⇌ H+ + NADPH + alpha-D-Xylose  (cytosol)
   Genes: WP_003642161.1 or WP_003642162.1 or WP_003642522.1 or WP_003643430.1 or WP_003643521.1 or WP_013355859.1 or WP_013355876.1 or WP_022638522.1

20. xylitol:NADP+ oxidoreductase, EC 1.1.1.21, 1.1.1.139
   NADP + Xylitol ⇌ H+ + NADPH + beta-D-Xylose  (cytosol)
   Genes: WP_003642161.1 or WP_003642162.1 or WP_003642522.1 or WP_003643430.1 or WP_003643521.1 or WP_013355859.1 or WP_013355876.1 or WP_022638522.1

21. L-Arabitol:NAD+ 1-oxidoreductase, EC 1.1.1.21, 1.1.1.139
   NAD + L-Lyxitol ⇌ H+ + NADH + beta-L-Arabinose  (cytosol)
   Genes: WP_003642161.1 or WP_003642162.1 or WP_003642522.1 or WP_003643430.1 or WP_003643521.1 or WP_013355859.1 or WP_013355876.1 or WP_022638522.1

22. L-Arabitol:NADP+ 1-oxidoreductase, EC 1.1.1.21, 1.1.1.139
   NADP + L-Lyxitol ⇌ H+ + NADPH + beta-L-Arabinose  (cytosol)
   Genes: WP_003642161.1 or WP_003642162.1 or WP_003642522.1 or WP_003643430.1 or WP_003643521.1 or WP_013355859.1 or WP_013355876.1 or WP_022638522.1

23. L-Arabitol:NAD+ 1-oxidoreductase, EC 1.1.1.21, 1.1.1.139
   NAD + L-Lyxitol ⇌ H+ + NADH + alpha-L-Arabinose  (cytosol)
   Genes: WP_003642161.1 or WP_003642162.1 or WP_003642522.1 or WP_003643430.1 or WP_003643521.1 or WP_013355859.1 or WP_013355876.1 or WP_022638522.1

24. L-Arabitol:NADP+ 1-oxidoreductase, EC 1.1.1.21, 1.1.1.139
   NADP + L-Lyxitol ⇌ H+ + NADPH + alpha-L-Arabinose  (cytosol)
   Genes: WP_003642161.1 or WP_003642162.1 or WP_003642522.1 or WP_003643430.1 or WP_003643521.1 or WP_013355859.1 or WP_013355876.1 or WP_022638522.1

25. Propane-1,2-diol:NAD+ 1-oxidoreductase, EC 1.1.1.21, 1.1.1.139
   NADP + (2S)-propane-1,2-diol ⇌ H+ + NADPH + L-Lactaldehyde  (cytosol)
   Genes: WP_003642161.1 or WP_003642162.1 or WP_003642522.1 or WP_003643430.1 or WP_003643521.1 or WP_013355859.1 or WP_013355876.1 or WP_022638522.1

26. Propane-1,2-diol:NAD+ 1-oxidoreductase, EC 1.1.1.21, 1.1.1.139
   NADP + (R)-1,2-Propanediol ⇌ H+ + NADPH + D-Lactaldehyde  (cytosol)
   Genes: WP_003642161.1 or WP_003642162.1 or WP_003642522.1 or WP_003643430.1 or WP_003643521.1 or WP_013355859.1 or WP_013355876.1 or WP_022638522.1